Path2Models BMID000000141140: Cyanoamino acid metabolism
Organism: Burkholderia rhizoxinica (strain DSM 19002 / CIP 109453 / HKI 454)
7 reactions and 9 genes.
The model assigns no subsystems; reactions are grouped by the KEGG pathway of their KEGG reaction, so a group may be only a fragment of its pathway. Arrows are two-way because the pipeline did not curate directions.

1. 5,10-Methylenetetrahydrofolate:glycine hydroxymethyltransferase (MNXR2619_i), EC 2.1.2.1
   (6R)-5,10-methylenetetrahydrofolate + H2O + glycine <=> L-serine + (6S)-5,6,7,8-tetrahydrofolate  (intracellular)
   Genes: RBRH_01534 or RBRH_00846 or MetaCyc_GJIB_2083_MONOMER

2. alpha-Aminopropiononitrile aminohydrolase (MNXR35865_i), EC 3.5.5.1
   H(+) + 2 H2O + alpha-aminopropionitrile <=> NH4(+) + alanine  (intracellular)
   Genes: RBRH_01652

3. L-Asparagine amidohydrolase (MNXR842_i), EC 3.5.1.1, 3.5.1.38, 3.5.5.4
   NH4(+) + L-aspartate(1-) <=> L-asparagine zwitterion + H2O  (intracellular)
   Genes: RBRH_03698 or RBRH_00037 or RBRH_03777 or MetaCyc_GJIB_1426_MONOMER

4. L-aspartate:ammonia ligase (AMP-forming) (MNXR844_i), EC 6.3.1.1, 6.3.5.4
   H(+) + diphosphate(3-) + AMP + L-asparagine zwitterion <=> NH4(+) + ATP + L-aspartate(1-)  (intracellular)
   Genes: RBRH_00037 or RBRH_03698 or RBRH_03777

5. gamma-Amino-gamma-cyanobutanoate aminohydrolase (MNXR59296_i), EC 3.5.5.1
   2 H2O + gamma-Amino-gamma-cyanobutanoate <=> NH4(+) + glutamate(1-)  (intracellular)
   Genes: RBRH_01652

6. (5-Glutamyl)-peptide:amino-acid 5-glutamyltransferase (MNXR41383_i), EC 2.3.2.2
   H2O + gamma-Glutamyl-beta-cyanoalanine <=> H(+) + 3-cyano-L-alaninate + L-glutamate  (intracellular)
   Genes: RBRH_01070

7. gamma-Glutamyl-beta-aminopropiononitrile amidohydrolase (MNXR59575_i), EC 2.3.2.2
   H2O + gamma-glutamyl-beta-aminopropiononitrile <=> β-aminopropionitrile + L-glutamate  (intracellular)
   Genes: RBRH_01070

Genes: RBRH_03698, RBRH_00037, RBRH_03777, MetaCyc_GJIB_1426_MONOMER, RBRH_01534, RBRH_00846, MetaCyc_GJIB_2083_MONOMER, RBRH_01652, RBRH_01070